1034347.3 (emmamglass/ProbioticsAndWomensHealth): Drug metabolism - cytochrome P450
Organism: Robertmurraya massiliosenegalensis JC6
7 reactions and 10 genes.
The model file names no subsystems; reactions are grouped by the subsystem or pathway that their identifiers have in BiGG, VMH, KEGG or MetaCyc, so a group may be only a fragment of its pathway.
Gene identifiers with a prefix, such as hli:HLI_03585, appear to be sequence matches in KEGG and can belong to other species.

reaction | equation | compartment | EC | gene rule | PMID
rxn12039_c: Demethylcitalopram:Oxygen Oxidoreductase(Deaminating)(Flavin-Containing) | Demethylcitalopram + H2O + O2 -> Methanamine + Citalopram aldehyde + H2O2 | cytosol | 1.4.3.4 | hli:HLI_03585 | -
rxn12038_c: Citalopram:oxygen oxidoreductase(deaminating)(flavin-containing) | Citalopram + H2O + O2 <-> (CH3)2NH + H2O2 + Citalopram aldehyde | cytosol | 1.4.3.4 | hli:HLI_03585 | -
rxn11875_c: Didemethylcitalopram:Oxygen Oxidoreductase(Deaminating)(Flavin-Containing) | Didemethylcitalopram + H2O + O2 -> NH3 + H2O2 + Citalopram aldehyde | cytosol | 1.4.3.4 | hli:HLI_03585 | -
rxn11834_c: 2-phenyl-1,3-propanediol monocarbamate:NAD+ oxidoreductase | 2-Phenyl-1,3-propanediol monocarbamate + NAD <-> 3-Carbamoyl-2-phenylpropionaldehyde + NADH + H+ | cytosol | 1.1.1.1 | rpc:RPC_2974 or pat:Patl_0425 or beo:BEH_25310 or efa:EF0111 or bmyo:BG05_3810 or gmc:GY4MC1_3092 or reh:H16_B1699 | -
rxn11838_c: 4-hydroxy-5-phenyltetrahydro-1,3-oxazin-2-one:NAD+ oxidoreductase | 4-Hydroxy-5-phenyltetrahydro-1,3-oxazin-2-one + NAD -> 5-Phenyl-1,3-oxazinane-2,4-dione + NADH + H+ | cytosol | 1.1.1.1 | rpc:RPC_2974 or pat:Patl_0425 or beo:BEH_25310 or efa:EF0111 or bmyo:BG05_3810 or gmc:GY4MC1_3092 or reh:H16_B1699 | -
rxn11809_c: alcophosphamide:NAD+ oxidoreductase | Aldophosphamide + NADH + H+ <-> Alcophosphamide + NAD | cytosol | 1.1.1.1 | rpc:RPC_2974 or pat:Patl_0425 or beo:BEH_25310 or efa:EF0111 or bmyo:BG05_3810 or gmc:GY4MC1_3092 or reh:H16_B1699 | -
rxn11808_c: 4-Glutathionyl Cyclophosphamide Hydrolase | GSH + Aldophosphamide <-> 4-Glutathionyl cyclophosphamide + H2O | cytosol | 2.5.1.18 | sar:SAR0971 or thi:THI_2919 | -